Lysine metabolism in Coprococcus sp HPP0048
Subsystem of AGORA2 Coprococcus sp HPP0048, a genome-scale metabolic model of Coprococcus sp HPP0048, version 2.01. It holds 4 reactions and 4 genes.

reaction | equation | compartment | EC | gene rule | PMID
DAPE: diaminopimelate epimerase | LL-2,6-Diaminoheptanedioate <-> meso-2,6-Diaminoheptanedioate | cytosol | 5.1.1.7 | HMPREF1216_RS12265 or HMPREF1216_RS00960 | -
DAPDC: diaminopimelate decarboxylase | meso-2,6-Diaminoheptanedioate + H+ -> CO2 + L-lysine | cytosol | 4.1.1.20 | HMPREF1216_RS04740 | -
LYSDC: lysine decarboxylase | H+ + L-lysine -> 1,5-Diaminopentane + CO2 | cytosol | 4.1.1.18 | HMPREF1216_RS06645 | -
L2A6ODs: L-2-Amino-6-oxopimelate conversion to 2,3,4,5-Tetrahydrodipicolinate (spontaneous) | L-2-Amino-6-oxopimelate -> H2O + H+ + 2,3,4,5-Tetrahydrodipicolinate | cytosol | - | - | -